Carbohydrates and related molecules in an organism or community that the file does not name
Subsystem of SRR9274705.asm1 (Gibbons-Lab/2021_microbiome_course_data), a genome-scale metabolic model of an organism or community that the file does not name. It holds 6 reactions and 5 genes.
The model file names no subsystems; reactions are grouped by the subsystem or pathway that their identifiers have in BiGG, VMH, KEGG or MetaCyc, so a group may be only a fragment of its pathway.

1. Galactarate dehydratase, EC 4.2.1.42
   D Galactarate -> 5 Dehydro 4 deoxy D glucarate + H2O  (cytosol)
   Genes: k141_16_25

2. 5 dehydro 4 deoxyglucarate dehydratase
   5 Dehydro 4 deoxy D glucarate + H+ -> 2 5 Dioxopentanoate + CO2 + H2O  (cytosol)

3. Inositol catabolic reactions  lumped
   2-Inosose + ATP -> ADP + Dihydroxyacetone phosphate + 2 H+ + Malonate semialdehyde  (cytosol)
   Genes: k141_128_63

4. Alpha N arabinofuranosidase
   Alpha L Arabinan + 3 H2O -> 3 L-Arabinose  (extracellular space)
   Genes: k141_85_25

5. B phosphoglucomutase, EC 5.4.2.6
   Beta D glucose 6 phosphate <-> Beta D Glucose 1 phosphate  (cytosol)
   Genes: k141_133_47

6. Succinate dehydrogenase
   Flavin adenine dinucleotide reduced [cytosol] + 2 H+ [extracellular space] + Menaquinone 7 [cytosol] -> Flavin adenine dinucleotide oxidized [cytosol] + 2 H+ [cytosol] + Menaquinol 7 [cytosol]
   Genes: k141_160_44

Genes: k141_16_25, k141_128_63, k141_85_25, k141_133_47, k141_160_44